oxalate degradation III in an organism or community that the file does not name
Subsystem of ecoli_k12-draft (kshitijtandon/fisabio-gapseq-workshop), a genome-scale metabolic model of an organism or community that the file does not name. It holds 4 reactions and 3 genes.

1. Glyoxylate:NADP+ oxidoreductase (CoA-oxalylating) (rxn00326_c0), EC 1.2.1.17
   Glyoxalate + NADP + CoA <=> NADPH + Oxalyl-CoA  (cytosol)
   Genes: NP_416260.1
   KEGG R00468; MetaNetX MNXR106544

2. Succinyl-CoA:oxalate CoA-transferase (rxn01136_c0), EC 2.8.3.2
   H+ + Oxalate + Succinyl-CoA <=> Succinate + Oxalyl-CoA  (cytosol)
   Genes: NP_416872.4
   KEGG R01559; MetaNetX MNXR107052

3. oxalyl-CoA carboxy-lyase (formyl-CoA-forming) (rxn01395_c0), EC 4.1.1.8
   H+ + Oxalyl-CoA => CO2 + Formyl-CoA  (cytosol)
   Genes: NP_416874.1
   KEGG R01908; MetaNetX MNXR102239

4. Formyl-CoA hydrolase (rxn00372_c0), EC 3.1.2.10
   H2O + Formyl-CoA => 2 H+ + CoA + Formate  (cytosol)
   KEGG R00521; MetaNetX MNXR99473

Genes: NP_416260.1, NP_416872.4, NP_416874.1